Phosphatidylethanolamine Biosynthesis PE(20:2(11Z,14Z)/16:0) (PW152298)

Organism: Bos taurus
Category: Metabolic
Propagated by homology from PW016336

Summary:
Phosphatidylethanolamines (PE) are a class of phospholipids that incorporate a phosphoric acid headgroup into a diacylglycerol backbone. They are the second most abundant phospholipid in eukaryotic cell membranes, and contrary to phosphatidylcholine, it is concentrated with phosphatidylserine in the cell membrane's inner leaflet. In Homo sapiens, there exist two phosphatidylethanolamine biosynthesis pathways. In the visualization, all enzymes that are dark green in colour are membrane-localized. The first pathway synthesizes phosphatidylethanolamine from ethanolamine via the Kennedy pathway. First, the cytosol-localized enzyme choline/ethanolamine kinase catalyzes the conversion of choline into phosphocholine. Second, choline-phosphate cytidylyltransferase, localized to the endoplasmic reticulum membrane, catalyzes the conversion of phosphocholine to CDP-choline. Last, choline/ethanolaminephosphotransferase catalyzes phosphatidylcholine biosynthesis from CDP-choline. It requires either magnesium or manganese ions as cofactors. Phosphatidylethanolamine is also synthesized from phosphatidylserine at the mitochondrial inner membrane by phosphatidylserine decarboxylase. Phosphatidylserine, itself, is synthesized using a base-exchange reaction with phosphatidylcholine. This reaction is catalyzed by phosphatidylserine synthase which is located in the endoplasmic reticulum membrane.

Proteins:
Ethanolamine-phosphate cytidylyltransferase (PCYT2, Q5EA75)

Metabolites:
Adenosine diphosphate; Adenosine triphosphate; Carbon dioxide; CDP-ethanolamine; Choline; Cytidine monophosphate; Cytidine triphosphate; DG(20:2(11Z,14Z)/16:0/0:0); Ethanolamine; Hydrogen Ion; L-Serine; O-Phosphoethanolamine; PC(20:2(11Z,14Z)/16:0); PE(20:2(11Z,14Z)/16:0); Phosphatidylcholine; PS(20:2(11Z,14Z)/16:0); Pyrophosphate

Reactions among these elements:
1. Ethanolamine + Adenosine triphosphate => O-Phosphoethanolamine + Adenosine diphosphate + Hydrogen Ion; enzyme: Choline/ethanolamine kinase
2. Cytidine triphosphate + O-Phosphoethanolamine => Pyrophosphate + CDP-ethanolamine; enzyme: Ethanolamine-phosphate cytidylyltransferase (PCYT2)
3. CDP-ethanolamine + DG(20:2(11Z,14Z)/16:0/0:0) => Cytidine monophosphate + PE(20:2(11Z,14Z)/16:0); enzyme: Choline/ethanolaminephosphotransferase
4. PC(20:2(11Z,14Z)/16:0) + L-Serine => Choline + PS(20:2(11Z,14Z)/16:0); enzyme: Phosphatidylserine synthase
5. PS(20:2(11Z,14Z)/16:0) => PE(20:2(11Z,14Z)/16:0) + Carbon dioxide; enzyme: Phosphatidylserine decarboxylase